Pathway: Terpenoid backbone biosynthesis - Sporosarcina sp. PTS2304
KEGG pathway spos00900
Organism: Sporosarcina sp. PTS2304 (Prokaryotes > Bacteria > Bacilli > Sporosarcina)
Derived from the reference map by orthology, which does not show that the pathway is active here.
Only part of this genome's gene assignments is listed here.
Class: Metabolism > Metabolism of terpenoids and polyketides

Terpenoids, also known as isoprenoids, are a large class of natural products consisting of isoprene (C5) units. There are two biosynthetic pathways, the mevalonate pathway and the non-mevalonate pathway or the MEP/DOXP pathway, for the terpenoid building blocks: isopentenyl diphosphate (IPP) and dimethylallyl diphosphate (DMAPP). The action of prenyltransferases then generates higher-order building blocks: geranyl diphosphate (GPP), farsenyl diphosphate (FPP), and geranylgeranyl diphosphate (GGPP), which are the precursors of monoterpenoids (C10), sesquiterpenoids (C15), and diterpenoids (C20), respectively. Condensation of these building blocks gives rise to the precursors of sterols (C30) and carotenoids (C40). The MEP/DOXP pathway is absent in higher animals and fungi, but in green plants the MEP/DOXP and mevalonate pathways co-exist in separate cellular compartments. The MEP/DOXP pathway, operating in the plastids, is responsible for the formation of essential oil monoterpenes and linalyl acetate, some sesquiterpenes, diterpenes, and carotenoids and phytol. The mevalonate pathway, operating in the cytosol, gives rise to triterpenes, sterols, and most sesquiterpenes.

## Reactions
  Acetyl-CoA <=> Acetoacetyl-CoA. 2 Acetyl-CoA <=> CoA + Acetoacetyl-CoA (R00238, EC 2.3.1.9). Catalysed by acetyl-CoA C-acetyltransferase: DV702_07125, DV702_16090.
  D-Glyceraldehyde 3-phosphate + Pyruvate <=> 1-Deoxy-D-xylulose 5-phosphate. Pyruvate + D-Glyceraldehyde 3-phosphate <=> 1-Deoxy-D-xylulose 5-phosphate + CO2 (R05636, EC 2.2.1.7). Catalysed by 1-deoxy-D-xylulose-5-phosphate synthase: DV702_04575.
  2-C-Methyl-D-erythritol 4-phosphate => 4-(Cytidine 5'-diphospho)-2-C-methyl-D-erythritol. 2-C-Methyl-D-erythritol 4-phosphate + CTP <=> 4-(Cytidine 5'-diphospho)-2-C-methyl-D-erythritol + Diphosphate (R05633, EC 2.7.7.60). Catalysed by 2-C-methyl-D-erythritol 4-phosphate cytidylyltransferase: ispD (DV702_12325).

## Modules complete in this genome
  C5 isoprenoid biosynthesis, non-mevalonate pathway (M00096)
